Histidine metabolism in Ruminococcus sp. CAG:330 (metagenomic species pangenome msp_0282)
Subsystem of Gut microbiome atlas model msp_0282, a genome-scale metabolic model of Ruminococcus sp. CAG:330 (metagenomic species pangenome msp_0282). It holds 10 reactions.
The model file names no subsystems; reactions are grouped by the subsystem or pathway that their identifiers have in BiGG, VMH, KEGG or MetaCyc, so a group may be only a fragment of its pathway.

reaction | equation | compartment | EC | gene rule | PMID
1-(5-Phospho-D-ribosyl)-ATP:pyrophosphate phosphoribosyl-transferase | ATP + PRPP → PPi + Phosphoribosyl-ATP | cytosol | 2.4.2.17 | - | -
Phosphoribosyl-ATP pyrophosphohydrolase | H2O + Phosphoribosyl-ATP → PPi + Phosphoribosyl-AMP | cytosol | 3.6.1.31 | - | -
1-(5-phospho-D-ribosyl)-AMP 1,6-hydrolase | H2O + Phosphoribosyl-AMP ⇌ phosphoribosylformiminoaicar-phosphate | cytosol | 3.5.4.19 | - | -
N-(5'-Phospho-D-ribosylformimino)-5-amino-1- | phosphoribosylformiminoaicar-phosphate ⇌ phosphoribulosylformimino-AICAR-phosphate | cytosol | 5.3.1.16 | - | -
Imidazole-glycerol-3-phosphate synthase | L-Glutamine + phosphoribulosylformimino-AICAR-phosphate → L-Glutamate + H+ + D-erythro-imidazol-glycerol-phosphate + AICAR | cytosol | 2.4.2.-, 4.1.3.-, 4.3.2.10 | - | -
5-Amino-2-oxopentanoate:2-oxoglutarate aminotransferase | 2-Oxoglutarate + L-histidinol-phosphate ⇌ L-Glutamate + imidazole acetol-phosphate | cytosol | 2.6.1.9 | - | -
D-erythro-1-(Imidazol-4-yl)glycerol 3-phosphate hydro-lyase | D-erythro-imidazol-glycerol-phosphate → H2O + imidazole acetol-phosphate | cytosol | 4.2.1.19 | - | -
4-imidazolone-5-propanoate amidohydrolase | H2O + 4-Imidazolone-5-propanoate → N-Formimino-L-glutamate | cytosol | 3.5.2.7 | - | -
4,5-Dihydro-4-oxo-5-imidazolepropanoate hydro-lyase | 4-Imidazolone-5-propanoate → H2O + Urocanate | cytosol | 4.2.1.49 | - | -
L-Histidinol-phosphate phosphohydrolase | H2O + L-histidinol-phosphate → Phosphate + H+ + L-Histidinol | cytosol | 3.1.3.15 | - | -